Vitamin B6 metabolism in Bacillus subtilis subsp subtilis 6051 HGW
Subsystem of AGORA2 Bacillus subtilis subsp subtilis 6051 HGW, a genome-scale metabolic model of Bacillus subtilis subsp subtilis 6051 HGW, version 2.01. It holds 5 reactions and 5 genes.

1. Erythrose 4-phosphate dehydrogenase (E4PD), EC 1.2.1.72
   D-Erythrose 4-phosphate + Water + Nicotinamide adenine dinucleotide <-> 4-Phospho-D-erythronate + 2 proton + Nicotinamide adenine dinucleotide - reduced  (cytosol)
   Genes: BSU6051_RS17575

2. Pyridoxine biosynthesis glutamine amidotransferase (PLPS), EC 2.4.2.-
   Glyceraldehyde 3-phosphate + L-glutamine + D-ribulose 5-phosphate(2-) -> L-glutamate + 3 Water + proton + hydrogenphosphate + Pyridoxal 5-phosphate  (cytosol)
   Genes: BSU6051_RS00085 or BSU6051_RS00080

3. O-Phospho-4-hydroxy-L-threonine:2-oxoglutarate aminotransferase (OHPBAT), EC 2.6.1.52
   L-glutamate + 2-Oxo-3-hydroxy-4-phosphobutanoate <-> 2-Oxoglutarate + O-Phospho-4-hydroxy-L-threonine  (cytosol)
   Genes: BSU6051_RS05430

4. 4-Hydroxy-L-threonine synthase (4HTHRS), EC 4.2.3.1
   Water + O-Phospho-4-hydroxy-L-threonine -> 4-Hydroxy-L-threonine + hydrogenphosphate  (cytosol)
   Genes: BSU6051_RS16700

5. Pyridoxine:Oxygen Oxidoreductase (Deaminating) (r0389), EC 1.1.3.12
   O2 + Pyridoxine <-> Hydrogen peroxide + Pyridoxal  (cytosol)

Genes: BSU6051_RS16700, BSU6051_RS17575, BSU6051_RS05430, BSU6051_RS00085, BSU6051_RS00080